Phenylalanine, tyrosine and tryptophan biosynthesis in Corynebacterium diphtheriae
Subsystem of 1717.498 (emmamglass/Bacterial_Pathogens_GENRE_Database), a genome-scale metabolic model of Corynebacterium diphtheriae. It holds 18 reactions and 25 genes.
The model file names no subsystems; reactions are grouped by the subsystem or pathway that their identifiers have in BiGG, VMH, KEGG or MetaCyc, so a group may be only a fragment of its pathway.
The model names genes by KEGG entries, such as cdh:CDB402_2093. These are probably homologs, not this organism's own genes.

reaction | equation | compartment | EC | gene rule | PMID
L-Arogenate hydro-lyase (decarboxylating) | Pretyrosine + H+ -> CO2 + L-Phenylalanine + H2O | cytosol | 4.2.1.51, 4.2.1.91 | cdh:CDB402_2093 or chro:CXB49_20960 or pfe:PSF113_2563 or cun:Cul210932_2191 | -
Shikimate 5-Dehydrogenase | Shikimate + NADP <-> 3-Dehydroshikimate + NADPH + H+ | cytosol | 1.1.1.25, 1.1.1.282 | ptp:RCA23_c30470 or cdh:CDB402_1248 or cdr:CDHC03_0910 | -
3-DEHYDROQUINATE-DEHYDRATASE-RXN | 5-Dehydroquinate <-> H2O + 3-Dehydroshikimate | cytosol | 4.2.1.10 | cdi:DIP1342 | -
ATP:shikimate 3-phosphotransferase | ATP + Shikimate <-> 3-phosphoshikimate + ADP + H+ | cytosol | 2.7.1.71 | cdz:CD31A_1352 | -
3-Phosphoshikimate 1-Carboxyvinyltransferase | Phosphoenolpyruvate + 3-phosphoshikimate -> Phosphate + 5-O--1-Carboxyvinyl-3-phosphoshikimate | cytosol | 2.5.1.19 | cdi:DIP0706 | -
Chorismate Synthase | 5-O--1-Carboxyvinyl-3-phosphoshikimate -> Phosphate + Chorismate | cytosol | 4.2.3.5 | cdd:CDCE8392_1246 or brv:CFK39_00005 | -
Chorismate Mutase | Chorismate -> Prephenate | cytosol | 5.4.99.5 | cdi:DIP0834 | -
Prephenate Dehydratase | Prephenate + H+ -> Phenylpyruvate + H2O + CO2 | cytosol | 4.2.1.51, 4.2.1.91 | cdh:CDB402_2093 or chro:CXB49_20960 or pfe:PSF113_2563 or cun:Cul210932_2191 | -
Prephenate Dehydrogenase | NAD + Prephenate -> p-hydroxyphenylpyruvate + NADH + CO2 | cytosol | 1.3.1.12 | cdh:CDB402_0162 | -
ANS | L-Glutamine + Chorismate -> Pyruvate + L-Glutamate + H+ + Anthranilate | cytosol | 4.1.3.27 | cdi:DIP2353 or cdb:CDBH8_2347 | -
ANPRT | Anthranilate + PRPP -> N-5-phosphoribosyl-anthranilate + PPi + H+ | cytosol | 2.4.2.18 | daa:AKL17_1428 or cdh:CDB402_2212 | -
Pra Isomerase | N-5-phosphoribosyl-anthranilate <-> 1-(2-carboxyphenylamino)-1-deoxyribulose 5-phosphate | cytosol | 5.3.1.24 | cds:CDC7B_2328 | -
1-(2-Carboxyphenylamino)-1-deoxy-D-ribulose-5-phosphate | 1-(2-carboxyphenylamino)-1-deoxyribulose 5-phosphate + H+ -> Indoleglycerol phosphate + H2O + CO2 | cytosol | 4.1.1.48 | cdi:DIP1555 or cds:CDC7B_2328 | -
(1S,2R)-1-C-(Indol-3-Yl)Glycerol 3-Phosphate D-Glyceraldehyde-3-Phosphate-Lyase | Indoleglycerol phosphate <-> indol + Glyceraldehyde3-phosphate | cytosol | 4.1.2.8, 4.2.1.20 | cdi:DIP2361 or cdh:CDB402_2209 or cdi:DIP2360 | -
L-Serine hydro-lyase (adding indoleglycerol-phosphate) | L-Serine + indol -> L-Tryptophan + H2O | cytosol | 4.2.1.122, 4.2.1.20 | cdi:DIP2361 or cdh:CDB402_2209 or cdi:DIP2360 | -
Chorismate Pyruvate-Lyase (Amino-Accepting; Anthranilate-Forming) | NH3 + Chorismate -> H2O + Pyruvate + H+ + Anthranilate | cytosol | 4.1.3.27 | cdi:DIP2353 or cdb:CDBH8_2347 | -
Dahpsyn-Rxn.N | H2O + Phosphoenolpyruvate + D-Erythrose4-phosphate -> Phosphate + DAHP | cytosol | 2.5.1.54, 4.1.2.15 | cds:CDC7B_1614 | -
3-Dehydroquinate-Synthase-Rxn.D | DAHP -> Phosphate + 5-Dehydroquinate | cytosol | 4.2.3.4 | cdz:CD31A_1351 | -